DF (cumbof/muODE): molybdopterin biosynthesis
Organism: an organism or community that the file does not name
3 reactions and 3 genes.

reaction | equation | compartment | EC | gene rule | PMID
GTP 8,9-lyase (cyclic pyranopterin monophosphate-forming) | H2O + GTP -> PPi + H+ + 8-amino-2,12,12-trihydroxy-4,4a,5a,6,9,10,11,11a,12,12a-decahydro-[1,3,2]dioxaphosphinino[4',5':5,6]pyrano[3,2-g]pteridine 2-oxide | cytosol | 4.1.99.22 | CP102279_1_71 | -
RXN-9787 | L-Cysteine + a [ThiI sulfur-carrier protein]-L-cysteine -> L-Alanine + a ThiI persulfide | cytosol | 2.8.1.7 | CP102279_1_1120 or CP102279_1_1576 | -
RXN-9788 | 2 Reducedferredoxin + a ThiI persulfide + Adenylated-ThiS-Proteins -> AMP + 2 Oxidizedferredoxin + a [ThiI sulfur-carrier protein]-L-cysteine + C-terminal Gly-NH-CH(2)-C(O)SH residue | cytosol | 2.8.1.7 | CP102279_1_1120 or CP102279_1_1576 | -